Path2Models BMID000000142565: Nitrotoluene degradation
Organism: Stanieria cyanosphaera (strain ATCC 29371 / PCC 7437)
3 reactions and 1 gene.
The model assigns no subsystems; reactions are grouped by the KEGG pathway of their KEGG reaction, so a group may be only a fragment of its pathway. Arrows are two-way because the pipeline did not curate directions.

- H2O + 2-hydroxylamino-4,6-dinitrotoluene + 2 NAD(+) <-> 2 H(+) + 2 NADH(2-) + 2,4,6-trinitrotoluene in the intracellular. R08042 (EC 1.-.-.-), encoded by Sta7437_4041. KEGG R08042.
- 2 H(+) + 2 NADH(2-) + 2,4,6-trinitrotoluene <-> 4-hydroxylamino-2,6-dinitrotoluene + H2O + 2 NAD(+) in the intracellular. R08017 (EC 1.-.-.-), encoded by Sta7437_4041. KEGG R08017.
- 2 H(+) + 2,4,6-trinitrotoluene + 2 NADPH <-> 4-hydroxylamino-2,6-dinitrotoluene + H2O + 2 NADP(+) in the intracellular. R08014 (EC 1.-.-.-, 1.7.1.-), encoded by Sta7437_4041. KEGG R08014.